# Cardiolipin Biosynthesis CL(8:0/a-15:0/i-21:0/24:0) (SMP0359409, PW365213)

Organism: Homo sapiens
Category: Metabolite Pathway / Metabolic

## Description
Cardiolipin (CL) is an important component of the inner mitochondrial membrane where it constitutes about 20% of the total lipid composition. It is essential for the optimal function of numerous enzymes that are involved in mitochondrial energy metabolism (Wikipedia). Cardiolipin biosynthesis occurs mainly in the mitochondria, but there also exists an alternative synthesis route for CDP-diacylglycerol that takes place in the endoplasmic reticulum. This second route may supplement this pathway. All membrane-localized enzymes are coloured dark green in the image. First, dihydroxyacetone phosphate (or glycerone phosphate) from glycolysis is used by the cytosolic enzyme glycerol-3-phosphate dehydrogenase [NAD(+)] to synthesize sn-glycerol 3-phosphate. Second, the mitochondrial outer membrane enzyme glycerol-3-phosphate acyltransferase esterifies an acyl-group to the sn-1 position of sn-glycerol 3-phosphate to form 1-acyl-sn-glycerol 3-phosphate (lysophosphatidic acid or LPA). Third, the enzyme 1-acyl-sn-glycerol-3-phosphate acyltransferase converts LPA into phosphatidic acid (PA or 1,2-diacyl-sn-glycerol 3-phosphate) by esterifying an acyl-group to the sn-2 position of the glycerol backbone. PA is then transferred to the inner mitochondrial membrane to continue cardiolipin synthesis. Fourth, magnesium-dependent phosphatidate cytidylyltransferase catalyzes the conversion of PA into CDP-diacylglycerol. Fifth, CDP-diacylglycerol--glycerol-3-phosphate 3-phosphatidyltransferase synthesizes phosphatidylglycerophosphate (PGP). Sixth, phosphatidylglycerophosphatase and protein-tyrosine phosphatase dephosphorylates PGP to form phosphatidylglycerol (PG). Last, cardiolipin synthase catalyzes the synthesis of cardiolipin by transferring a phosphatidyl group from a second CDP-diacylglycerol to PG. It requires a divalent metal cation cofactor.

## Proteins
Glycerol-3-phosphate dehydrogenase [NAD(+)], cytoplasmic (GPD1, P21695); 1-Acyl-sn-glycerol-3-phosphate acyltransferase epsilon (AGPAT5, Q9NUQ2); Phosphatidate cytidylyltransferase 2 (CDS2, O95674); CDP-diacylglycerol--glycerol-3-phosphate 3-phosphatidyltransferase, mitochondrial (PGS1, Q32NB8); Phosphatidylglycerophosphatase and protein-tyrosine phosphatase 1 (PTPMT1, Q8WUK0); Cardiolipin synthase (CRLS1, Q9UJA2); Glycerol-3-phosphate acyltransferase

## Genes in the diagram
GPAM

## Metabolites
Anteisopentadecanoyl-CoA; Coenzyme A; Cytidine monophosphate; Cytidine triphosphate; Dihydroxyacetone phosphate; Glycerol 3-phosphate; Hydrogen Ion; LysoPA(8:0/0:0); NAD; NADH; Octanoyl-CoA; PA(8:0/a-15:0); PG(16:0/16:0); Phosphate; Pyrophosphate; Water

## Reactions among these elements
1. Dihydroxyacetone phosphate + NADH => Glycerol 3-phosphate + NAD; catalysed by Glycerol-3-phosphate dehydrogenase [NAD(+)], cytoplasmic (GPD1)
2. Octanoyl-CoA + Glycerol 3-phosphate => Coenzyme A + LysoPA(8:0/0:0); catalysed by Glycerol-3-phosphate acyltransferase (GPAM)
3. LysoPA(8:0/0:0) + Anteisopentadecanoyl-CoA => Coenzyme A + PA(8:0/a-15:0); catalysed by 1-Acyl-sn-glycerol-3-phosphate acyltransferase epsilon

## References
PMID 16678169, PMID 21173190, PMID 22409430, PMID 18238778, PMID 16460752, PMID 24549054, PMID 7772607, PMID 14702039, PMID 17974005